160.25 (emmamglass/PATHGENN): Sulfur metabolism
Organism: Treponema pallidum
3 reactions and 2 genes.
The model file names no subsystems; reactions are grouped by the subsystem or pathway that their identifiers have in BiGG, VMH, KEGG or MetaCyc, so a group may be only a fragment of its pathway.
The model names genes by KEGG entries, such as tye:THEYE_A1886. These are probably homologs, not this organism's own genes.

reaction | equation | compartment | EC | gene rule | PMID
3'-Phospho-5'-Adenylyl Sulfate 3'-Phosphohydrolase | H2O + 3-phosphoadenylylsulfate → Phosphate + APS | cytosol | 3.1.3.7 | tye:THEYE_A1886 or tpa:TP_0436 | -
Amp,Sulfite:Acceptor Oxidoreductase (Adenosine-5'-Phosphosulfate-Forming) | FAD + AMP + H+ + Sulfite → APS + FADH2 | cytosol | 1.8.99.2 | - | -
Sulfite Reductase (Ferredoxin) | 6 H+ + Sulfite + 6 Reducedferredoxin → 3 H2O + H2S + 6 Oxidizedferredoxin | cytosol | 1.8.7.1 | - | -